AGORA2 Streptococcus pneumoniae 2009: Purine synthesis
Organism: Streptococcus pneumoniae 2009
11 reactions and 11 genes.

reaction | equation | compartment | EC | gene rule | PMID
adenylsuccinate lyase | N6-(1,2-Dicarboxyethyl)-AMP ⇌ AMP + Fumarate | cytosol | 4.3.2.2 | D058_RS18085 | -
adenylosuccinate lyase | (S)-2-[5-Amino-1-(5-phospho-D-ribosyl)imidazole-4-carboxamido]succinate ⇌ 5-Amino-1-(5-Phospho-D-ribosyl)imidazole-4-carboxamide + Fumarate | cytosol | 4.3.2.2 | D058_RS18085 | -
Phosphoribosylaminoimidazolecarboxamide Formyltransferase | 10-Formyltetrahydrofolate + 5-Amino-1-(5-Phospho-D-ribosyl)imidazole-4-carboxamide ⇌ 5-Formamido-1-(5-phospho-D-ribosyl)imidazole-4-carboxamide + 5,6,7,8-Tetrahydrofolate | cytosol | 2.1.2.3 | 1239791.3.1067_12.peg | -
IMP Cyclohydrolase | H2O + IMP ⇌ 5-Formamido-1-(5-phospho-D-ribosyl)imidazole-4-carboxamide | cytosol | 2.1.2.3, 3.5.4.10 | 1239791.3.1067_12.peg | -
Glutamine Phosphoribosyldiphosphate Amidotransferase | L-glutamine + H2O + 5-Phospho-alpha-D-ribose 1-diphosphate → L-glutamate + Diphosphate + 5-Phospho-beta-D-ribosylamine | cytosol | 2.4.2.14 | 1239791.3.1062.peg | -
phosphoribosylglycinamide synthetase | ATP + Glycine + 5-Phospho-beta-D-ribosylamine → ADP + N1-(5-Phospho-D-ribosyl)glycinamide + H+ + phosphate | cytosol | 6.3.4.13 | 1239791.3.1068.peg | -
phosphoribosylglycinamide formyltransferase, irreversible | 10-Formyltetrahydrofolate + N1-(5-Phospho-D-ribosyl)glycinamide → N2-Formyl-N1-(5-phospho-D-ribosyl)glycinamide + H+ + 5,6,7,8-Tetrahydrofolate | cytosol | 2.1.2.2 | 1239791.3.1064_3.peg or 1239791.3.1065_3.peg | -
Phosphoribosylformylglycinamidine Synthase | ATP + N2-Formyl-N1-(5-phospho-D-ribosyl)glycinamide + L-glutamine + H2O → ADP + 2-(Formamido)-N1-(5-phospho-D-ribosyl)acetamidine + L-glutamate + H+ + phosphate | cytosol | 6.3.5.3 | 1239791.3.1061_5_6.peg or 1239791.3.1061_5_6.peg | -
phosphoribosylaminoimidazole synthase | ATP + 2-(Formamido)-N1-(5-phospho-D-ribosyl)acetamidine → ADP + 5-amino-1-(5-phospho-D-ribosyl)imidazole + 2 H+ + phosphate | cytosol | 6.3.3.1 | 1239791.3.1063_8.peg | -
Phosphoribosylaminoimidazole carboxylase | 5-amino-1-(5-phospho-D-ribosyl)imidazole + ATP + Bicarbonate → 5-amino-1-(5-phospho-D-ribosyl)imidazole-4-carboxylate + ADP + H+ + phosphate | cytosol | 4.1.1.21 | 1239791.3.1070_22.peg or 1239791.3.1071_9.peg | -
phosphoribosylaminoimidazolesuccinocarboxamide synthase | 5-amino-1-(5-phospho-D-ribosyl)imidazole-4-carboxylate + L-aspartate + ATP → (S)-2-[5-Amino-1-(5-phospho-D-ribosyl)imidazole-4-carboxamido]succinate + ADP + H+ + phosphate | cytosol | 6.3.2.6 | 1239791.3.1060_10.peg | -